De Novo Triacylglycerol Biosynthesis TG(21:0/22:0/17:0) (SMP0101094, PW102134)

Organism: Mus musculus
Category: Metabolic

Summary
A triglyceride (TG, triacylglycerol, TAG, or triacylglyceride) is an ester derived from glycerol and three fatty acids. Triglycerides are the main constituents of body fat in humans and other animals, as well as vegetable fat. They are also present in the blood to enable the bidirectional transference of adipose fat and blood glucose from the liver, and are a major component of human skin oils (Wikipedia). De novo biosynthesis of triglycerides is also known as the phosphatidic acid pathway, and it is mainly associated with the liver and adipose tissue. All membrane-localized enzymes are coloured dark green in the image. First, dihydroxyacetone phosphate (or glycerone phosphate) from glycolysis is used by the cytosolic enzyme glycerol-3-phosphate dehydrogenase [NAD(+)] to synthesize sn-glycerol 3-phosphate. Second, the mitochondrial outer membrane enzyme glycerol-3-phosphate acyltransferase esterifies an acyl-group to the sn-1 position of sn-glycerol 3-phosphate to form 1-acyl-sn-glycerol 3-phosphate (lysophosphatidic acid or LPA). The next three steps are localized to the endoplasmic reticulum membrane. The enzyme 1-acyl-sn-glycerol-3-phosphate acyltransferase converts LPA into phosphatidic acid (1,2-diacyl-sn-glycerol 3-phosphate) by esterifying an acyl-group to the sn-2 position of the glycerol backbone. Next, magnesium-dependent phosphatidate phosphatase catalyzes the conversion of phosphatidic acid into diacylglycerol. Last, the enzyme diacylglycerol O-acyltransferase synthesizes triacylglycerol from diacylglycerol and a fatty acyl-CoA.

Reactions
1. NADH + Dihydroxyacetone phosphate + Hydrogen Ion => NAD + Glycerol 3-phosphate; enzyme: Glycerol-3-phosphate dehydrogenase [NAD(+)], cytoplasmic (Gpd1)
2. Heneicosanoyl-CoA + Glycerol 3-phosphate => Coenzyme A + LPA(21:0/0:0); enzyme: Glycerol-3-phosphate acyltransferase 1, mitochondrial (Gpam)
3. Transport: LPA(21:0/0:0) [Mitochondrial Outer Membrane] => LPA(21:0/0:0) [Endoplasmic Reticulum Membrane]
4. LPA(21:0/0:0) + Docosanoyl-CoA => Coenzyme A + PA(21:0/22:0); enzyme: 1-acyl-sn-glycerol-3-phosphate acyltransferase beta (Agpat2)
5. Water + PA(21:0/22:0) => DG(21:0/22:0/0:0) + Phosphate; enzyme: Phosphatidate phosphatase LPIN1 (Lpin1)
6. Heptadecanoyl-CoA + DG(21:0/22:0/0:0) => Coenzyme A + TG(21:0/22:0/17:0); enzyme: Diacylglycerol O-acyltransferase 1 (Dgat1)

Linked pathways
Glycolysis via Dihydroxyacetone phosphate

Proteins
Diacylglycerol O-acyltransferase 1 (Dgat1, Q9Z2A7); Glycerol-3-phosphate acyltransferase 1, mitochondrial (Gpam, Q61586); Phosphatidate phosphatase LPIN1 (Lpin1, Q91ZP3); 1-acyl-sn-glycerol-3-phosphate acyltransferase beta (Agpat2, Q8K3K7); Glycerol-3-phosphate dehydrogenase [NAD(+)], cytoplasmic (Gpd1, P13707)

Metabolites
Coenzyme A; DG(21:0/22:0/0:0); Dihydroxyacetone phosphate; Docosanoyl-CoA; Glycerol 3-phosphate; Heneicosanoyl-CoA; Heptadecanoyl-CoA; Hydrogen Ion; LPA(21:0/0:0); NAD; NADH; PA(21:0/22:0); Phosphate; TG(21:0/22:0/17:0); Water